Lipopolysaccharide biosynthesis in Corynebacterium ureicelerivorans
Subsystem of Corynebacterium_ureicelerivorans (opencobra/cobratoolbox), a genome-scale metabolic model of Corynebacterium ureicelerivorans. It holds 29 reactions and 2 genes.

1. 3-Deoxy-D-manno-octulosonate synthase (KDOS)
   D-Arabinose + pyruvate => 3-Deoxy-D-manno-2-octulosonate  (cytosol)
   Genes: unknown gene

2. 3-deoxy-manno-octulosonate cytidylyltransferase (KDOCT2), EC 2.7.7.38
   CTP + 3-Deoxy-D-manno-2-octulosonate => CMP-3-deoxy-D-manno-octulosonate + Diphosphate  (cytosol)
   Genes: g.244935.CDS.1394

3. 3-deoxy-D-manno-octulosonic acid transferase (CDOSKT)
   CMP-3-deoxy-D-manno-octulosonate + KDO-lipid IV(A) <=> CMP + H+ + KDO(2)-lipid IV(A)  (cytosol)
   Genes: unknown gene

4. Endotoxin Synthesis (lauroyl transferase) (EDTXS1), EC 2.3.1.241
   Dodecanoyl-ACP (n-C12:0ACP) + KDO(2)-lipid IV(A) => acyl carrier protein + KDO(2)-lipid IV(A) with laurate  (cytosol)
   Genes: unknown gene

5. Endotoxin Synthesis (myristoyl transferase) (EDTXS2), EC 2.3.1.243
   KDO(2)-lipid IV(A) with laurate + Myristoyl-ACP (n-C14:0ACP) => acyl carrier protein + KDO(2)-lipid (A)  (cytosol)
   Genes: unknown gene

6. heptosyltransferase I (LPS core synthesis) (HEPT1), EC 2.4
   ADP-L-glycero-D-manno-heptose + KDO(2)-lipid (A) => ADP + H+ + heptosyl-kdo2-lipidA  (cytosol)
   Genes: unknown gene

7. heptosyltransferase II (LPS core synthesis) (HEPT2), EC 2
   ADP-L-glycero-D-manno-heptose + heptosyl-kdo2-lipidA => ADP + H+ + heptosyl-heptosyl-kdo2-lipidA  (cytosol)
   Genes: unknown gene

8. LPS heptose kinase I (LPS core synthesis) (HEPK1)
   ATP + heptosyl-heptosyl-kdo2-lipidA => ADP + H+ + phospho-heptosyl-heptosyl-kdo2-lipidA  (cytosol)
   Genes: unknown gene

9. heptosyltransferase III (LPS core synthesis) (HEPT3)
   ADP-L-glycero-D-manno-heptose + phospho-heptosyl-heptosyl-kdo2-lipidA => ADP + H+ + heptosyl-phospho-heptosyl-heptosyl-kdo2-lipidA  (cytosol)
   Genes: unknown gene

10. LPS heptose kinase II (LPS core synthesis) (HEPK2)
   ATP + heptosyl-phospho-heptosyl-heptosyl-kdo2-lipidA => ADP + H+ + phospho-heptosyl-phospho-heptosyl-heptosyl-kdo2-lipidA  (cytosol)
   Genes: unknown gene

11. 3-deoxy-D-manno-octulosonic acid transferase III (LPS core biosynthesis) (MOAT3C)
   CMP-3-deoxy-D-manno-octulosonate + phospho-heptosyl-phospho-heptosyl-heptosyl-kdo2-lipidA => CMP + H+ + kdo-phospho-heptosyl-phospho-heptosyl-heptosyl-kdo2-lipidA  (cytosol)
   Genes: unknown gene

12. rhamnosyltransferase I (LPS core biosynthesis) (RHAT1)
   dTDP-L-rhamnose + kdo-phospho-heptosyl-phospho-heptosyl-heptosyl-kdo2-lipidA => dTDP + H+ + inner core oligosaccharide lipid A (E coli)  (cytosol)
   Genes: unknown gene

13. glucosyltransferase I (LPS core synthesis) (GLCTR1)
   inner core oligosaccharide lipid A (E coli) + UDPglucose => glucosyl-inner core oligosaccharide lipid A + H+ + UDP  (cytosol)
   Genes: unknown gene

14. galactosyltransferase I (LPS core synthesis) (GALT1)
   glucosyl-inner core oligosaccharide lipid A + UDPglucose => galactosyl-glucosyl-inner core oligosaccharide lipid A + H+ + UDP  (cytosol)
   Genes: unknown gene

15. glucosyltransferase II (LPS core synthesis) (GLCTR2)
   galactosyl-glucosyl-inner core oligosaccharide lipid A + UDPglucose => glucosyl-galactosyl-glucosyl-inner core oligosaccharide lipid A + H+ + UDP  (cytosol)
   Genes: unknown gene

16. glucosyltransferase III (LPS core synthesis) (GLCTR3)
   glucosyl-galactosyl-glucosyl-inner core oligosaccharide lipid A + UDPglucose => glucosyl-glucosyl-galactosyl-glucosyl-inner core oligosaccharide lipid A + H+ + UDP  (cytosol)
   Genes: unknown gene

17. heptosyltransferase IV (LPS core synthesis) (HEPT4), EC 2.4.1.56
   ADP-L-glycero-D-manno-heptose + glucosyl-glucosyl-galactosyl-glucosyl-inner core oligosaccharide lipid A => ADP + core oligosaccharide lipid A + H+  (cytosol)
   Genes: unknown gene

18. 3-deoxy-D-manno-octulosonic acid transferase (MOAT), EC 2.4.99.12
   CMP-3-deoxy-D-manno-octulosonate + 2,3,23-Tetrakis(beta-hydroxymyristoyl)-D-glucosaminyl-1,6-beta-D-glucosamine 1,4-bisphosphate => CMP + H+ + KDO-lipid IV(A)  (cytosol)
   Genes: unknown gene

19. sedoheptulose 7-phosphate isomerase (reversible) (S7PIr)
   Sedoheptulose 7-phosphate <=> D-Glycero-D-manno-heptose 7-phosphate  (cytosol)
   Genes: unknown gene

20. D-glycero-D-manno-heptose 7-phosphate kinase (GMHEPK)
   ATP + D-Glycero-D-manno-heptose 7-phosphate => ADP + D-Glycero-D-manno-heptose 1,7-bisphosphate + H+  (cytosol)
   Genes: unknown gene

21. D-glycero-D-manno-heptose 1,7-bisphosphate phosphatase (GMHEPPA)
   D-Glycero-D-manno-heptose 1,7-bisphosphate + H2O => D-Glycero-D-manno-heptose 1-phosphate + phosphate  (cytosol)
   Genes: unknown gene

22. D-glycero-D-manno-hepose 1-phosphate adenyltransferase (GMHEPAT), EC 2.7.7.70
   ATP + D-Glycero-D-manno-heptose 1-phosphate + H+ => ADP-D-glycero-D-manno-heptose + Diphosphate  (cytosol)
   Genes: unknown gene

23. ADP-D-glycero-D-manno-heptose epimerase (AGMHE), EC 5.1.3.20
   ADP-D-glycero-D-manno-heptose => ADP-L-glycero-D-manno-heptose  (cytosol)
   Genes: unknown gene

24. dTDP-4-dehydrorhamnose reductase, reversible (TDPDRRr)
   dTDP-4-dehydro-6-deoxy-L-mannose(2-) + H+ + NADPH <=> dTDP-L-rhamnose + NADP+  (cytosol)
   Genes: g.244935.CDS.277 or g.244935.CDS.277

25. UDP-3-O-acetylglucosamine deacetylase (UHGADA), EC 3.5.1.108
   H2O + UDP-3-O-(3-hydroxytetradecanoyl)-N-acetylglucosamine => acetate + UDP-3-O-(3-hydroxytetradecanoyl)-D-glucosamine  (cytosol)
   Genes: unknown gene

26. UDP-3-O-(3-hydroxymyristoyl)glucosamine acyltransferase (U23GAAT), EC 2.3.1.191
   (R)-3-Hydroxytetradecanoyl-[acyl-carrier protein] + UDP-3-O-(3-hydroxytetradecanoyl)-D-glucosamine => acyl carrier protein + H+ + UDP-2,3-bis(3-hydroxytetradecanoyl)glucosamine  (cytosol)
   Genes: unknown gene

27. Lipid A disaccaride synthase (LPADSS), EC 2.4.1.182
   2,3-Bis(3-hydroxytetradecanoyl)-beta-D-glucosaminyl 1-phosphate + UDP-2,3-bis(3-hydroxytetradecanoyl)glucosamine => H+ + Lipid A Disaccharide + UDP  (cytosol)
   Genes: unknown gene

28. Tetraacyldisaccharide 4kinase (TDSK), EC 2.7.1.130
   ATP + Lipid A Disaccharide => ADP + H+ + 2,3,23-Tetrakis(beta-hydroxymyristoyl)-D-glucosaminyl-1,6-beta-D-glucosamine 1,4-bisphosphate  (cytosol)
   Genes: unknown gene

29. UDP-sugar hydrolase (USHD), EC 3.6.1.54
   H2O + UDP-2,3-bis(3-hydroxytetradecanoyl)glucosamine => 2 H+ + 2,3-Bis(3-hydroxytetradecanoyl)-beta-D-glucosaminyl 1-phosphate + UMP  (cytosol)
   Genes: unknown gene